One subsystem of KBase model GCF_000025345.1, a genome-scale metabolic model of Geodermatophilus obscurus DSM 43160: 19 reactions and 37 genes.
The model file names no subsystems; reactions are grouped by the subsystem or pathway that their identifiers have in BiGG, VMH, KEGG or MetaCyc, so a group may be only a fragment of its pathway.

1. D-Glyceraldehyde-3-phosphate:NAD+ oxidoreductase(phosphorylating), EC 1.2.1.12, 1.2.1.59
   NAD + Phosphate + Glyceraldehyde3-phosphate <=> NADH + H+ + 1,3-Bisphospho-D-glycerate  (cytosol)
   Genes: GOBS_RS10010

2. ATP:3-phospho-D-glycerate 1-phosphotransferase, EC 2.7.2.3
   ATP + 3-Phosphoglycerate <=> ADP + 1,3-Bisphospho-D-glycerate  (cytosol)
   Genes: GOBS_RS10015

3. 3-Phospho-D-glyceroyl phosphate phosphohydrolase, EC 3.6.1.7
   H2O + 1,3-Bisphospho-D-glycerate => Phosphate + H+ + 3-Phosphoglycerate  (cytosol)
   Genes: GOBS_RS19645

4. 2-Phospho-D-glycerate 2,3-phosphomutase, EC 5.4.2.1, 5.4.2.11, 5.4.2.12
   2-Phospho-D-glycerate <=> 3-Phosphoglycerate  (cytosol)
   Genes: GOBS_RS13005 and GOBS_RS22555

5. GTP:oxaloacetate carboxy-lyase (adding GTP;phosphoenolpyruvate-forming), EC 4.1.1.32
   Oxaloacetate + GTP => CO2 + GDP + Phosphoenolpyruvate  (cytosol)
   Genes: GOBS_RS23895

6. ATP:pyruvate 2-O-phosphotransferase, EC 2.7.1.40
   ATP + Pyruvate <=> ADP + Phosphoenolpyruvate + H+  (cytosol)
   Genes: GOBS_RS15730

7. 2-phospho-D-glycerate hydro-lyase (phosphoenolpyruvate-forming), EC 4.2.1.11
   2-Phospho-D-glycerate <=> H2O + Phosphoenolpyruvate  (cytosol)
   Genes: GOBS_RS04570

8. (S)-Lactate:NAD+ oxidoreductase, EC 1.1.1.27
   NAD + L-Lactate <=> NADH + Pyruvate + H+  (cytosol)
   Genes: GOBS_RS11920 and GOBS_RS02265

9. pyruvate:thiamin diphosphate acetaldehydetransferase (decarboxylating), EC 1.2.4.1, 2.2.1.6, 4.1.1.1
   Pyruvate + TPP + H+ => CO2 + 2-Hydroxyethyl-ThPP  (cytosol)
   Genes: (GOBS_RS19890 and GOBS_RS19895) or (GOBS_RS14470 and GOBS_RS17135) or (GOBS_RS23805 and GOBS_RS23800)

10. 2-(alpha-Hydroxyethyl)thiamine diphosphate:lipoamide, EC 1.2.4.1
   Lipoamide + 2-Hydroxyethyl-ThPP <=> TPP + S-Acetyldihydrolipoamide  (cytosol)
   Genes: (GOBS_RS14470 and GOBS_RS17135) or (GOBS_RS23805 and GOBS_RS23800)

11. acetyl-CoA:enzyme N6-(dihydrolipoyl)lysine S-acetyltransferase, EC 2.3.1.12
   Acetyl-CoA + Dihydrolipoamide <=> CoA + S-Acetyldihydrolipoamide  (cytosol)
   Genes: GOBS_RS14465

12. D-glyceraldehyde-3-phosphate aldose-ketose-isomerase, EC 5.3.1.1
   Glyceraldehyde3-phosphate <=> Glycerone-phosphate  (cytosol)
   Genes: GOBS_RS10020

13. Ethanol:NAD+ oxidoreductase, EC 1.1.1.1, 1.1.1.71
   NAD + Ethanol <=> NADH + H+ + Acetaldehyde  (cytosol)
   Genes: GOBS_RS08965 and GOBS_RS08025 and GOBS_RS18095 and GOBS_RS24030 and GOBS_RS24250 and GOBS_RS24230

14. Acetaldehyde:NAD+ oxidoreductase, EC 1.2.1.3, 1.2.1.5
   H2O + NAD + Acetaldehyde => NADH + Acetate + 2 H+  (cytosol)
   Genes: GOBS_RS09410 and GOBS_RS08480 and GOBS_RS21490 and GOBS_RS18700 and GOBS_RS21485 and GOBS_RS09495

15. Acetate:CoA ligase (AMP-forming), EC 6.2.1.1
   ATP + CoA + Acetate <=> PPi + AMP + Acetyl-CoA + H+  (cytosol)
   Genes: GOBS_RS02640 and GOBS_RS11635

16. alpha-D-Glucose 1-phosphate 1,6-phosphomutase, EC 5.4.2.2, 5.4.2.5
   Glucose-1-phosphate <=> D-glucose-6-phosphate  (cytosol)
   Genes: GOBS_RS24720

17. alpha-D-Glucose 6-phosphate ketol-isomerase, EC 5.1.3.15, 5.3.1.9
   D-glucose-6-phosphate <=> beta-D-Glucose 6-phosphate  (cytosol)
   Genes: GOBS_RS10720 and GOBS_RS10055

18. beta-D-Glucose 6-phosphate ketol-isomerase, EC 5.3.1.9
   beta-D-Glucose 6-phosphate <=> D-fructose-6-phosphate  (cytosol)
   Genes: GOBS_RS10720 and GOBS_RS10055

19. D-glucose 1-epimerase, EC 5.1.3.3
   D-Glucose <=> beta-D-Glucose  (cytosol)
   Genes: GOBS_RS06240 and GOBS_RS00230

Genes: GOBS_RS14470, GOBS_RS17135, GOBS_RS23805, GOBS_RS23800, GOBS_RS15730, GOBS_RS10010, GOBS_RS09410, GOBS_RS08480, GOBS_RS21490, GOBS_RS18700, GOBS_RS21485, GOBS_RS09495, GOBS_RS23895, GOBS_RS10720, GOBS_RS10055, GOBS_RS11920, GOBS_RS02265, GOBS_RS10020, GOBS_RS14465, GOBS_RS10015, GOBS_RS13005, GOBS_RS22555, GOBS_RS19645, GOBS_RS08965, GOBS_RS08025, GOBS_RS18095, GOBS_RS24030, GOBS_RS24250, GOBS_RS24230, GOBS_RS19890, GOBS_RS19895, GOBS_RS04570, GOBS_RS02640, GOBS_RS11635, GOBS_RS24720, GOBS_RS06240, GOBS_RS00230

Subsystem: Glycolysis / Gluconeogenesis